Transport reactions in Homo sapiens (part 13 of 22)
Subsystem of blankName (saracardoso/Metabolic_Models), a genome-scale metabolic model of Homo sapiens. It holds 4034 reactions and 586 genes.

- 1D-myo-inositol-1,3,4,5,6-pentakisphosphate [cytosol] -> 1D-myo-inositol-1,3,4,5,6-pentakisphosphate [nucleus]. MAR08839, no gene assigned. MetaNetX MNXR101557. Closed in the default model.
- 1D-myo-inositol-1,3,4,6-tetrakisphosphate [cytosol] -> 1D-myo-inositol-1,3,4,6-tetrakisphosphate [nucleus]. MAR08840, no gene assigned. MetaNetX MNXR101559. Closed in the default model.
- 1D-myo-inositol-1,4-bisphosphate [cytosol] <-> 1D-myo-inositol-1,4-bisphosphate [nucleus]. MAR08841, no gene assigned. MetaNetX MNXR101569.
- inositol-1-phosphate [cytosol] <-> inositol-1-phosphate [nucleus]. MAR08842, no gene assigned.
- myo-inositol-hexakisphosphate [cytosol] -> myo-inositol-hexakisphosphate [nucleus]. MAR08843, no gene assigned. MetaNetX MNXR101585. Closed in the default model.
- 1D-myo-inositol-bisdiphosphate-tetrakisphosphate [cytosol] -> 1D-myo-inositol-bisdiphosphate-tetrakisphosphate [nucleus]. MAR08844, no gene assigned. MetaNetX MNXR101585. Closed in the default model.
- triphosphate [cytosol] <-> triphosphate [nucleus]. MAR08845, no gene assigned. MetaNetX MNXR103133.
- IDP [cytosol] <-> IDP [nucleus]. MAR08909, no gene assigned. MetaNetX MNXR100809.
- tetrahydrobiopterin [nucleus] <-> tetrahydrobiopterin [cytosol]. MAR09673, no gene assigned.
- tetrahydrobiopterin [cytosol] <-> tetrahydrobiopterin [extracellular]. Transport of 5,6,7,8-Tetrahydrobiopterin, no gene assigned. PMID 24870542.
- 1,2-diacylglycerol-LD-TAG pool [nucleus] -> 1,2-diacylglycerol-LD-TAG pool [cytosol]. MAR09674, no gene assigned. Closed in the default model.
- 1,2-diacylglycerol-LD-TAG pool [extracellular] <-> 1,2-diacylglycerol-LD-TAG pool [cytosol]. Diacylglycerol Transport (EC 2.7.1.107), no gene assigned. MetaNetX MNXR97133.
- D-galactosyl-N-acylsphingosine [cytosol] <-> D-galactosyl-N-acylsphingosine [lysosome]. MAR00791, no gene assigned. MetaNetX MNXR100012.
- SM pool [cytosol] <-> SM pool [lysosome]. MAR00796, no gene assigned. MetaNetX MNXR104488.
- SM pool [lysosome] -> SM pool [endoplasmic reticulum]. MAR05249, no gene assigned. Closed in the default model.
- sphingosine [cytosol] <-> sphingosine [lysosome]. MAR00798, no gene assigned. MetaNetX MNXR104484.
- globotriaosylceramide [cytosol] <-> globotriaosylceramide [lysosome]. MAR00802, no gene assigned. MetaNetX MNXR100012.
- GM1 [cytosol] -> GM1 [lysosome]. MAR00831, no gene assigned. Closed in the default model.
- psychosine [cytosol] -> psychosine [lysosome]. MAR00913, no gene assigned. Closed in the default model.
- PAPS [cytosol] -> PAPS [lysosome]. MAR00929, no gene assigned. Closed in the default model.
- 4-hydroxy-17beta-estradiol [cytosol] <-> 4-hydroxy-17beta-estradiol [lysosome]. MAR02087, no gene assigned.
- 17beta-estradiol-3,4-semiquinone [cytosol] <-> 17beta-estradiol-3,4-semiquinone [lysosome]. MAR02090, no gene assigned.
- 17beta-estradiol-2,3-semiquinone [cytosol] <-> 17beta-estradiol-2,3-semiquinone [lysosome]. MAR02101, no gene assigned.
- chitobiose [extracellular] -> chitobiose [lysosome]. MAR03987, no gene assigned. PMID 17267599. MetaNetX MNXR96669.
- H2O [cytosol] -> H2O [lysosome]. MAR04887, no gene assigned. PMID 3888072, 4684694. MetaNetX MNXR98641.
- ADP [lysosome] + ATP [cytosol] -> ADP [cytosol] + ATP [lysosome]. MAR04907, encoded by NME1-NME2 or NME3 or NME4 or NME5 or NME7 or AK9 or NME6 or NME1 or NME2. PMID 1459, 18406340, 8132483, 14598172. KEGG R00124.
- N-acetylglucosamine [lysosome] -> N-acetylglucosamine [cytosol]. MAR04962, no gene assigned. PMID 3988731, 6706970, 7050120. MetaNetX MNXR95252.
- N-acetylglucosamine [cytosol] -> N-acetylglucosamine [endoplasmic reticulum]. MAR04960, no gene assigned. PMID 3988731, 6706970, 7050120. MetaNetX MNXR95252. Closed in the default model.
- Pi [lysosome] -> Pi [cytosol]. MAR05047, encoded by SLC25A19. PMID 8691743. MetaNetX MNXR102871.
- arginine [lysosome] -> arginine [cytosol]. MAR05048, encoded by SLC36A1. PMID 17466261, 7718542, 10049700, 10072483, 10391915, 10574970, 11004451, 11311135, 11389679, 11557028, 11564694, 11742812, 11827462, 12117417, 12824232, 14574404, 14770310, 7690540, 9751058, 9759917, 12883891, 16288981, 1904693, 4424190, 6432599, 9868191, 15465786, 16082501.
- asparagine [lysosome] -> asparagine [cytosol]. MAR05049, encoded by SLC36A1. PMID 11452978.
- aspartate [lysosome] -> aspartate [cytosol]. MAR05050, encoded by SLC36A1.
- cysteine [lysosome] -> cysteine [cytosol]. MAR05051, encoded by SLC36A1. PMID 911815.
- glutamine [lysosome] -> glutamine [cytosol]. MAR05052, encoded by SLC36A1. PMID 11311135, 11742806, 15280038, 16785209, 9829974.
- glycine [lysosome] -> glycine [cytosol]. MAR05053, encoded by SLC36A1. PMID 16171773, 911815. MetaNetX MNXR100368. Closed in the default model.
- histidine [lysosome] -> histidine [cytosol]. MAR05054, encoded by SLC36A1. PMID 14770310, 11004451, 15465786, 16082501, 17466261, 7718542, 10049700, 10072483, 10391915, 10574970, 11311135, 11389679, 11557028, 11564694, 11742812, 11827462, 12117417, 12824232, 14574404, 7690540, 9751058, 9759917, 12883891, 16288981, 1904693, 4424190, 6432599, 9868191. MetaNetX MNXR100649. Closed in the default model.
- leucine [lysosome] -> leucine [cytosol]. MAR05055, encoded by SLC36A1. PMID 911815, 12930836, 16288981.
- lysine [lysosome] -> lysine [cytosol]. MAR05056, encoded by SLC36A1. PMID 17466261, 7718542, 10049700, 10072483, 10391915, 10574970, 11004451, 11311135, 11389679, 11557028, 11564694, 11742812, 11827462, 12117417, 12824232, 14574404, 14770310, 7690540, 9751058, 9759917, 12883891, 16288981, 1904693, 4424190, 6432599, 9868191, 15465786, 16082501.
- methionine [lysosome] -> methionine [cytosol]. MAR05057, encoded by SLC36A1. PMID 12930836, 16288981, 911815, 10049700, 10574970, 11389679, 11557028, 11564694, 12824232, 14574404.
- phenylalanine [lysosome] -> phenylalanine [cytosol]. MAR05058, encoded by SLC36A1. PMID 10049700, 10574970, 11389679, 11557028, 11564694, 12824232, 14574404.
- proline [lysosome] -> proline [cytosol]. MAR05059, encoded by SLC36A1. PMID 11004451, 911815. MetaNetX MNXR103211. Closed in the default model.
- serine [lysosome] -> serine [cytosol]. MAR05060, encoded by SLC36A1. PMID 11004451, 911815.
- tryptophan [lysosome] -> tryptophan [cytosol]. MAR05061, encoded by SLC36A1.
- tyrosine [lysosome] -> tyrosine [cytosol]. MAR05062, encoded by OCA2 or SLC36A1. PMID 12930836, 16288981, 911815, 10049700, 10574970, 11389679, 11557028, 11564694, 12824232, 14574404.
- valine [lysosome] -> valine [cytosol]. MAR05063, encoded by SLC36A1.
- alanine [lysosome] -> alanine [cytosol]. MAR05064, encoded by SLC36A1. PMID 4684694, 911815. MetaNetX MNXR95704. Closed in the default model.
- isoleucine [lysosome] -> isoleucine [cytosol]. MAR05065, encoded by SLC36A1. PMID 11004451, 11078698, 11311135, 11742806, 16785209, 911815.
- threonine [lysosome] -> threonine [cytosol]. MAR05066, encoded by SLC36A1. PMID 911815.
- glutamate [lysosome] -> glutamate [cytosol]. MAR05067, encoded by SLC36A1. MetaNetX MNXR100301.
- GM2A [cytosol] -> GM2A [lysosome]. MAR05226, no gene assigned. Closed in the default model.
- apocytochrome-C [cytosol] -> apocytochrome-C [lysosome]. MAR05228, no gene assigned. Closed in the default model.
- LPL [cytosol] -> LPL [lysosome]. MAR05230, no gene assigned. Closed in the default model.
- [protein]-L-serine [cytosol] -> [protein]-L-serine [lysosome]. MAR07199, no gene assigned. Closed in the default model.
- [protein]-L-serine [lysosome] <-> [protein]-L-serine [endoplasmic reticulum]. MAR07198, no gene assigned.
- [protein]-L-serine [Golgi apparatus] <-> [protein]-L-serine [lysosome]. MAR07432, no gene assigned. MetaNetX MNXR104656.
- D-xylose [lysosome] -> D-xylose [cytosol]. MAR07252, no gene assigned. MetaNetX MNXR105270.
- D-xylose [cytosol] <-> D-xylose [extracellular]. MAR08867, encoded by SLC2A3. MetaNetX MNXR105270.
- [protein]-L-asparagine [cytosol] <-> [protein]-L-asparagine [lysosome]. MAR07283, no gene assigned.
- [protein]-L-asparagine [lysosome] <-> [protein]-L-asparagine [endoplasmic reticulum]. MAR07284, no gene assigned.
- mannose [lysosome] -> mannose [cytosol]. MAR07430, no gene assigned. MetaNetX MNXR101402.
- mannose [cytosol] <-> mannose [extracellular]. MAR04973, encoded by SLC2A3 or SLC2A1 or SLC2A2. PMID 12750891. MetaNetX MNXR101402.
- mannose [extracellular] + Na+ [extracellular] -> mannose [cytosol] + Na+ [cytosol]. MAR04975, encoded by SLC5A9. MetaNetX MNXR101404. Closed in the default model.
- UDP-N-acetyl-D-galactosamine [cytosol] <-> UDP-N-acetyl-D-galactosamine [lysosome]. MAR07470, no gene assigned. MetaNetX MNXR105046.
- AMP [cytosol] -> AMP [lysosome]. MAR07711, no gene assigned. Closed in the default model.
- CMP [cytosol] -> CMP [lysosome]. MAR07720, no gene assigned. Closed in the default model.
- dTMP [cytosol] -> dTMP [lysosome]. MAR07724, no gene assigned. Closed in the default model.
- CoA [cytosol] -> CoA [lysosome]. MAR07730, no gene assigned. MetaNetX MNXR96815. Closed in the default model.
- dephospho-CoA [cytosol] -> dephospho-CoA [lysosome]. MAR07732, no gene assigned. MetaNetX MNXR97764. Closed in the default model.
- H2O2 [cytosol] -> H2O2 [lysosome]. MAR07762, no gene assigned. MetaNetX MNXR98640. Closed in the default model.
- ATP [cytosol] + 3 H+ [cytosol] + H2O [cytosol] -> ADP [cytosol] + 4 H+ [lysosome] + Pi [cytosol]. MAR07799, encoded by ATP6V0A1 or ATP6V1H or ATP6AP1 or ATP6V0A4 or TCIRG1 or ATP6V0B or ATP6V0D2 or ATP6V0D1 or ATP6V0A2 or ATP6V0C. MetaNetX MNXR96136. Closed in the default model.
- de-Fuc form of PA6 [extracellular] -> de-Fuc form of PA6 [lysosome]. MAR07907, no gene assigned. MetaNetX MNXR104154. Closed in the default model.
- 10-formyl-THF [cytosol] <-> 10-formyl-THF [lysosome]. MAR07927, no gene assigned. MetaNetX MNXR94672.
- pentaglutamyl-folate(DHF) [cytosol] -> pentaglutamyl-folate(DHF) [lysosome]. MAR08118, no gene assigned. MetaNetX MNXR95068. Closed in the default model.
- dihydrofolate [cytosol] <-> dihydrofolate [lysosome]. MAR08131, no gene assigned. MetaNetX MNXR97428.
- beta-GalNAc-globoside [cytosol] -> beta-GalNAc-globoside [lysosome]. MAR08196, no gene assigned. MetaNetX MNXR95254. Closed in the default model.
- alpha-GalNAc-globoside [cytosol] -> alpha-GalNAc-globoside [lysosome]. MAR08200, no gene assigned. MetaNetX MNXR95231. Closed in the default model.
- globoside [cytosol] <-> globoside [lysosome]. MAR08203, no gene assigned. MetaNetX MNXR100060.
- sulfatide galactocerebroside [cytosol] <-> sulfatide galactocerebroside [lysosome]. MAR08208, no gene assigned. MetaNetX MNXR104359.
- digalactosylceramide [cytosol] <-> digalactosylceramide [lysosome]. MAR08216, no gene assigned. MetaNetX MNXR97497.
- N-acetylgalactosamine [lysosome] -> N-acetylgalactosamine [cytosol]. MAR08370, no gene assigned. MetaNetX MNXR95244.
- N-acetylgalactosamine [cytosol] -> N-acetylgalactosamine [Golgi apparatus]. MAR08193, no gene assigned. MetaNetX MNXR95244. Closed in the default model.
- N-acetylgalactosamine [cytosol] -> N-acetylgalactosamine [extracellular]. N-Acetylgalactosamine Export, no gene assigned. PMID 25901891.
- maltose [cytosol] <-> maltose [lysosome]. MAR08588, no gene assigned.
- maltotriose [cytosol] <-> maltotriose [lysosome]. MAR08590, no gene assigned.
- methanol [cytosol] -> methanol [lysosome]. MAR08753, no gene assigned. Rhea 34874, 34871; MetaNetX MNXR101464. Closed in the default model.
- galactose [lysosome] -> galactose [cytosol]. MAR08765, no gene assigned. MetaNetX MNXR100035.
- galactose [cytosol] -> galactose [extracellular]. MAR04858, encoded by SLC2A3 or SLC2A1 or SLC2A8 or SLC2A2 or SLC2A10. PMID 11780753, 11882499, 12750891, 16669350, 1701966, 3399500. MetaNetX MNXR100025. Closed in the default model.
- galactose [extracellular] + Na+ [extracellular] -> galactose [cytosol] + Na+ [cytosol]. MAR08876, encoded by SLC5A9. MetaNetX MNXR100017. Closed in the default model.
- galactose [extracellular] + 2 H+ [extracellular] <-> galactose [cytosol] + 2 H+ [cytosol]. D-Galactose Transport via Proton Symport (EC 2.4.1.92), encoded by SLC5A1. PMID 11024018, 11034615, 12748858, 2490366, 8063771. MetaNetX MNXR100027.
- galactose [extracellular] + 2 Na+ [extracellular] -> galactose [cytosol] + 2 Na+ [cytosol]. MAR08877, encoded by SLC5A1. MetaNetX MNXR100025. Closed in the default model.
- ATP [cytosol] + galactose [extracellular] + H2O [cytosol] + 2 Na+ [extracellular] -> ADP [cytosol] + galactose [cytosol] + H+ [cytosol] + 2 Na+ [cytosol] + Pi [cytosol]. Transport of D-Galactose from Extracellular Space to Cytosol of Mucosal Cells in Small Intestine, encoded by SLC5A1. PMID 20522896, 14642859. MetaNetX MNXR100011. Closed in the default model.
- UDP [cytosol] <-> UDP [lysosome]. MAR08858, no gene assigned. MetaNetX MNXR105076.
- 6-deoxy-L-galactose [lysosome] -> 6-deoxy-L-galactose [cytosol]. MAR08875, no gene assigned. MetaNetX MNXR99706.
- glucose [lysosome] -> glucose [cytosol]. MAR08885, no gene assigned. MetaNetX MNXR100188.
- glucose [cytosol] -> glucose [extracellular]. MAR05029, encoded by SLC2A3 or SLC2A9 or SLC2A1 or SLC2A11 or SLC2A8 or SLC5A2 or SLC2A5 or SLC2A12 or SLC2A6 or SLC2A2 or SLC2A14 or SLC2A4 or SLC2A7 or SLC2A10. PMID 11780753, 11780754, 11882499, 16314530, 16669350, 9770484. MetaNetX MNXR100238. Closed in the default model.
- glucose [extracellular] + Na+ [extracellular] -> glucose [cytosol] + Na+ [cytosol]. MAR05450, encoded by SLC5A9 or SLC5A2 or SLC5A12 or SLC5A10 or SLC5A11. PMID 12748858. MetaNetX MNXR100240. Closed in the default model.
- glucose [cytosol] <-> glucose [Golgi apparatus]. MAR07675, encoded by SLC2A1. MetaNetX MNXR100188.
- glucose [cytosol] <-> glucose [endoplasmic reticulum]. MAR05027, encoded by SLC2A1. PMID 11780753, 11780754, 11882499, 16314530, 16669350, 9770484. MetaNetX MNXR100188.
- glucose [endoplasmic reticulum] -> glucose [extracellular]. Glucose Transport via Membrane Vesicle (EC 3.2.1.31), no gene assigned. PMID 11882499. MetaNetX MNXR100188. Closed in the default model.
- glucose [extracellular] + 2 Na+ [extracellular] -> glucose [cytosol] + 2 Na+ [cytosol]. MAR08884, encoded by SLC5A1. MetaNetX MNXR100241. Closed in the default model.
- glucose [extracellular] + 2 H+ [extracellular] <-> glucose [cytosol] + 2 H+ [cytosol]. Transport of D-Glucose  via Proton Symport (EC 3.2.1.50), encoded by SLC5A1. PMID 11024018, 11034615, 12748858, 2490366, 8063771. MetaNetX MNXR100239.
- ATP [cytosol] + glucose [extracellular] + H2O [cytosol] + 2 Na+ [extracellular] -> ADP [cytosol] + glucose [cytosol] + H+ [cytosol] + 2 Na+ [cytosol] + Pi [cytosol]. Transport of D-Glucose from Extracellular Space to Cytosol of Mucosal Cells in Small Intestine, encoded by SLC5A1. PMID 20522896, 14642859. MetaNetX MNXR100225. Closed in the default model.
- H+ [cytosol] + L-iduronic acid [cytosol] <-> H+ [lysosome] + L-iduronic acid [lysosome]. MAR08908, encoded by SLC17A5. MetaNetX MNXR100806.
- fatty acid pool [lysosome] -> fatty acid pool [cytosol]. MAR09672, no gene assigned.
- fatty acid pool [cytosol] -> fatty acid pool [extracellular]. MAR08720, no gene assigned. MetaNetX MNXR103996. Closed in the default model.
- fatty acid pool [cytosol] <-> fatty acid pool [peroxisome]. fatty acid pool transport (Cytosol to Peroxisome), no gene assigned.
- CDP-diacylglycerol-LD-PI pool [lysosome] -> CDP-diacylglycerol-LD-PI pool [endoplasmic reticulum]. MAR00612, no gene assigned.
- N-acetylglucosamine [lysosome] -> N-acetylglucosamine [endoplasmic reticulum]. MAR04961, no gene assigned. PMID 3988731, 6706970, 7050120. Closed in the default model.
- PI pool [lysosome] -> PI pool [endoplasmic reticulum]. MAR05250, no gene assigned.
- PI pool [cytosol] <-> PI pool [endoplasmic reticulum]. MAR00467, no gene assigned.
- PC-LD pool [lysosome] -> PC-LD pool [endoplasmic reticulum]. MAR05251, no gene assigned.
- PC-LD pool [cytosol] <-> PC-LD pool [endoplasmic reticulum]. MAR00461, encoded by PCTP. MetaNetX MNXR102409.
- PE-LD pool [lysosome] -> PE-LD pool [endoplasmic reticulum]. MAR05252, no gene assigned.
- 2 PE-LD pool [cytosol] <-> 2 PE-LD pool [endoplasmic reticulum]. Transport of Lysophosphatidylethanolamine, encoded by FABP1. PMID 9555061, 18511927, 9054409, 9082452, 19019918.
- PS-LD pool [lysosome] -> PS-LD pool [endoplasmic reticulum]. MAR05253, no gene assigned.
- PS-LD pool [cytosol] <-> PS-LD pool [endoplasmic reticulum]. MAR00466, no gene assigned. MetaNetX MNXR103316.
- 2-lysolecithin pool [lysosome] -> 2-lysolecithin pool [endoplasmic reticulum]. MAR05255, no gene assigned.
- 2-lysolecithin pool [cytosol] <-> 2-lysolecithin pool [endoplasmic reticulum]. MAR00462, no gene assigned.
- (10Z)-heptadecenoic acid [lysosome] -> (10Z)-heptadecenoic acid [cytosol]. MAR09738, no gene assigned.
- (11Z,14Z)-eicosadienoic acid [lysosome] -> (11Z,14Z)-eicosadienoic acid [cytosol]. MAR09739, no gene assigned.
- (11Z,14Z,17Z)-eicosatrienoic acid [lysosome] -> (11Z,14Z,17Z)-eicosatrienoic acid [cytosol]. MAR09740, no gene assigned.
- (13Z)-eicosenoic acid [lysosome] -> (13Z)-eicosenoic acid [cytosol]. MAR09741, no gene assigned.
- (13Z)-octadecenoic acid [lysosome] -> (13Z)-octadecenoic acid [cytosol]. MAR09742, no gene assigned.
- (13Z,16Z)-docosadienoic acid [lysosome] -> (13Z,16Z)-docosadienoic acid [cytosol]. MAR09743, no gene assigned.
- (4Z,7Z,10Z,13Z,16Z)-DPA [lysosome] -> (4Z,7Z,10Z,13Z,16Z)-DPA [cytosol]. MAR09744, no gene assigned.
- (6Z,9Z)-octadecadienoic acid [lysosome] -> (6Z,9Z)-octadecadienoic acid [cytosol]. MAR09745, no gene assigned.
- (6Z,9Z,12Z,15Z,18Z)-TPA [lysosome] -> (6Z,9Z,12Z,15Z,18Z)-TPA [cytosol]. MAR09746, no gene assigned.
- (6Z,9Z,12Z,15Z,18Z,21Z)-THA [lysosome] -> (6Z,9Z,12Z,15Z,18Z,21Z)-THA [cytosol]. MAR09747, no gene assigned.
- (7Z)-octadecenoic acid [lysosome] -> (7Z)-octadecenoic acid [cytosol]. MAR09748, no gene assigned.
- (7Z)-tetradecenoic acid [lysosome] -> (7Z)-tetradecenoic acid [cytosol]. MAR09749, no gene assigned.
- (9E)-tetradecenoic acid [lysosome] -> (9E)-tetradecenoic acid [cytosol]. MAR09750, no gene assigned.
- (9Z,12Z,15Z,18Z)-TTA [lysosome] -> (9Z,12Z,15Z,18Z)-TTA [cytosol]. MAR09751, no gene assigned.
- (9Z,12Z,15Z,18Z,21Z)-TPA [lysosome] -> (9Z,12Z,15Z,18Z,21Z)-TPA [cytosol]. MAR09752, no gene assigned.
- 10,13,16,19-docosatetraenoic acid [lysosome] -> 10,13,16,19-docosatetraenoic acid [cytosol]. MAR09753, no gene assigned.
- 10,13,16-docosatriynoic acid [lysosome] -> 10,13,16-docosatriynoic acid [cytosol]. MAR09754, no gene assigned.
- 12,15,18,21-tetracosatetraenoic acid [lysosome] -> 12,15,18,21-tetracosatetraenoic acid [cytosol]. MAR09755, no gene assigned.
- 13,16,19-docosatrienoic acid [lysosome] -> 13,16,19-docosatrienoic acid [cytosol]. MAR09756, no gene assigned.
- 7-palmitoleic acid [lysosome] -> 7-palmitoleic acid [cytosol]. MAR09757, no gene assigned.
- 8,11-eicosadienoic acid [lysosome] -> 8,11-eicosadienoic acid [cytosol]. MAR09758, no gene assigned.
- 9-eicosenoic acid [lysosome] -> 9-eicosenoic acid [cytosol]. MAR09759, no gene assigned.
- 9-heptadecylenic acid [lysosome] -> 9-heptadecylenic acid [cytosol]. MAR09760, no gene assigned.
- adrenic acid [lysosome] -> adrenic acid [cytosol]. MAR09761, no gene assigned.
- arachidonate [lysosome] -> arachidonate [cytosol]. MAR09762, no gene assigned.
- behenic acid [lysosome] -> behenic acid [cytosol]. MAR09763, no gene assigned.
- cerotic acid [lysosome] -> cerotic acid [cytosol]. MAR09764, no gene assigned.
- cis-cetoleic acid [lysosome] -> cis-cetoleic acid [cytosol]. MAR09765, no gene assigned.
- cis-erucic acid [lysosome] -> cis-erucic acid [cytosol]. MAR09766, no gene assigned.
- cis-gondoic acid [lysosome] -> cis-gondoic acid [cytosol]. MAR09767, no gene assigned.
- cis-vaccenic acid [lysosome] -> cis-vaccenic acid [cytosol]. MAR09768, no gene assigned.
- DHA [lysosome] -> DHA [cytosol]. MAR09769, no gene assigned.
- dihomo-gamma-linolenate [lysosome] -> dihomo-gamma-linolenate [cytosol]. MAR09770, no gene assigned.
- DPA [lysosome] -> DPA [cytosol]. MAR09771, no gene assigned.
- eicosanoate [lysosome] -> eicosanoate [cytosol]. MAR09772, no gene assigned.
- elaidate [lysosome] -> elaidate [cytosol]. MAR09773, no gene assigned.
- EPA [lysosome] -> EPA [cytosol]. MAR09774, no gene assigned.
- gamma-linolenate [lysosome] -> gamma-linolenate [cytosol]. MAR09775, no gene assigned.
- henicosanoic acid [lysosome] -> henicosanoic acid [cytosol]. MAR09776, no gene assigned.
- lauric acid [lysosome] -> lauric acid [cytosol]. MAR09777, no gene assigned.
- lignocerate [lysosome] -> lignocerate [cytosol]. MAR09778, no gene assigned.
- linoleate [lysosome] -> linoleate [cytosol]. MAR09779, no gene assigned.
- linolenate [lysosome] -> linolenate [cytosol]. MAR09780, no gene assigned.
- margaric acid [lysosome] -> margaric acid [cytosol]. MAR09781, no gene assigned.
- mead acid [lysosome] -> mead acid [cytosol]. MAR09782, no gene assigned.
- myristic acid [lysosome] -> myristic acid [cytosol]. MAR09783, no gene assigned.
- nervonic acid [lysosome] -> nervonic acid [cytosol]. MAR09784, no gene assigned.
- ATP [cytosol] + H2O [cytosol] + nervonic acid [cytosol] -> ADP [cytosol] + H+ [cytosol] + nervonic acid [extracellular] + Pi [cytosol]. MAR00339, encoded by ABCA1.
- nervonic acid [extracellular] -> nervonic acid [cytosol]. MAR00336, encoded by SLC27A6 or FABP3 or SLC27A1 or CD36 or SLC27A3 or FABP2 or FABP1 or FABP7 or FABP5 or SLC27A4 or FABP6 or FABP4 or FABP12 or FABP9.
- Na+ [extracellular] + nervonic acid [extracellular] -> Na+ [cytosol] + nervonic acid [cytosol]. MAR08947 (EC 6.2.1.-), encoded by SLC27A6 or SLC27A1 or SLC27A3 or SLC27A4. MetaNetX MNXR99460. Closed in the default model.
- ATP [cytosol] + H2O [cytosol] + nervonic acid [extracellular] -> ADP [cytosol] + H+ [cytosol] + nervonic acid [cytosol] + Pi [cytosol]. Transport of 15-Tetracosenoate, Diffusion, encoded by SLC27A5 or SLC27A6 or SLC27A1 or SLC27A2 or SLC27A3 or SLC27A4. PMID 16868315, 17901542, 16357361, 17495600. Closed in the default model.
- nonadecylic acid [lysosome] -> nonadecylic acid [cytosol]. MAR09785, no gene assigned.
- ATP [cytosol] + H2O [cytosol] + nonadecylic acid [cytosol] -> ADP [cytosol] + H+ [cytosol] + nonadecylic acid [extracellular] + Pi [cytosol]. MAR00281, encoded by ABCA1.
- nonadecylic acid [extracellular] -> nonadecylic acid [cytosol]. MAR00278, encoded by SLC27A6 or FABP3 or SLC27A1 or CD36 or SLC27A3 or FABP2 or FABP1 or FABP7 or FABP5 or SLC27A4 or FABP6 or FABP4 or FABP12 or FABP9.
- oleate [lysosome] -> oleate [cytosol]. MAR09786, no gene assigned.
- ATP [cytosol] + H2O [cytosol] + oleate [cytosol] -> ADP [cytosol] + H+ [cytosol] + oleate [extracellular] + Pi [cytosol]. MAR00265, encoded by ABCA1. PMID 16858612. MetaNetX MNXR105488.
- oleate [extracellular] -> oleate [cytosol]. MAR00262, encoded by SLC27A6 or FABP3 or SLC27A1 or CD36 or SLC27A3 or FABP2 or FABP1 or FABP7 or FABP5 or SLC27A4 or FABP6 or FABP4 or FABP12 or FABP9. PMID 12883891, 12856180, 11023036, 1554704, 18021224, 4553030, 793184, 8725559, 8781017, 12739169. MetaNetX MNXR99110. Closed in the default model.
- Na+ [extracellular] + oleate [extracellular] -> Na+ [cytosol] + oleate [cytosol]. MAR08940 (EC 6.2.1.-), encoded by SLC27A6 or SLC27A1 or SLC27A3 or SLC27A4. MetaNetX MNXR99453. Closed in the default model.
- ATP [cytosol] + CoA [cytosol] + oleate [extracellular] -> AMP [cytosol] + oleoyl-CoA [cytosol] + PPi [cytosol]. Uptake of Octadecenoate, encoded by SLC27A4. PMID 10518211, 20086080, 12856180, 26635907. MetaNetX MNXR102175. Closed in the default model.
- oleoyl-CoA [cytosol] <-> oleoyl-CoA [peroxisome]. Fatty Acid Intracellular Transport, no gene assigned. MetaNetX MNXR102156.
- oleoyl-CoA [cytosol] <-> oleoyl-CoA [mitochondria]. Postulated Transport Reaction (EC 2.3.1.86), no gene assigned. MetaNetX MNXR102156.
- omega-3-arachidonic acid [lysosome] -> omega-3-arachidonic acid [cytosol]. MAR09787, no gene assigned.
- ATP [cytosol] + H2O [cytosol] + omega-3-arachidonic acid [cytosol] -> ADP [cytosol] + H+ [cytosol] + omega-3-arachidonic acid [extracellular] + Pi [cytosol]. MAR00359, encoded by ABCA1.
- omega-3-arachidonic acid [extracellular] -> omega-3-arachidonic acid [cytosol]. MAR00356, encoded by SLC27A6 or FABP3 or SLC27A1 or CD36 or SLC27A3 or FABP2 or FABP1 or FABP7 or FABP5 or SLC27A4 or FABP6 or FABP4 or FABP12 or FABP9.
- palmitate [lysosome] -> palmitate [cytosol]. MAR09788, no gene assigned.
- palmitolate [lysosome] -> palmitolate [cytosol]. MAR09789, no gene assigned.
- pentadecylic acid [lysosome] -> pentadecylic acid [cytosol]. MAR09790, no gene assigned.
- ATP [cytosol] + H2O [cytosol] + pentadecylic acid [cytosol] -> ADP [cytosol] + H+ [cytosol] + pentadecylic acid [extracellular] + Pi [cytosol]. MAR00215, encoded by ABCA1.
- pentadecylic acid [extracellular] -> pentadecylic acid [cytosol]. MAR00212, encoded by SLC27A6 or FABP3 or SLC27A1 or CD36 or SLC27A3 or FABP2 or FABP1 or FABP7 or FABP5 or SLC27A4 or FABP6 or FABP4 or FABP12 or FABP9.
- physeteric acid [lysosome] -> physeteric acid [cytosol]. MAR09791, no gene assigned.
- ATP [cytosol] + H2O [cytosol] + physeteric acid [cytosol] -> ADP [cytosol] + H+ [cytosol] + physeteric acid [extracellular] + Pi [cytosol]. MAR00211, encoded by ABCA1.
- physeteric acid [extracellular] -> physeteric acid [cytosol]. MAR00208, encoded by SLC27A6 or FABP3 or SLC27A1 or CD36 or SLC27A3 or FABP2 or FABP1 or FABP7 or FABP5 or SLC27A4 or FABP6 or FABP4 or FABP12 or FABP9.
- stearate [lysosome] -> stearate [cytosol]. MAR09792, no gene assigned.
- ATP [cytosol] + H2O [cytosol] + stearate [cytosol] -> ADP [cytosol] + H+ [cytosol] + Pi [cytosol] + stearate [extracellular]. MAR00253, encoded by ABCA1. PMID 16858612. MetaNetX MNXR105489.
- stearate [extracellular] -> stearate [cytosol]. MAR00248, encoded by SLC27A6 or FABP3 or SLC27A1 or CD36 or SLC27A3 or FABP2 or FABP1 or FABP7 or FABP5 or SLC27A4 or FABP6 or FABP4 or FABP12 or FABP9. PMID 12883891, 12856180, 11023036, 1554704, 18021224, 4553030, 793184, 8725559, 8781017, 12739169. MetaNetX MNXR104604. Closed in the default model.
- Na+ [extracellular] + stearate [extracellular] -> Na+ [cytosol] + stearate [cytosol]. MAR08941 (EC 6.2.1.-), encoded by SLC27A6 or SLC27A1 or SLC27A3 or SLC27A4. MetaNetX MNXR99454. Closed in the default model.
- ATP [cytosol] + CoA [cytosol] + stearate [extracellular] -> AMP [cytosol] + PPi [cytosol] + stearoyl-CoA [cytosol]. Uptake of Octadecanoate (N-C18:0), no gene assigned. PMID 10518211, 20086080, 12856180, 26635907. MetaNetX MNXR102141. Closed in the default model.
- stearoyl-CoA [cytosol] -> stearoyl-CoA [peroxisome]. Fatty Acid Intracellular Transport (EC 2.4.99.7), no gene assigned. MetaNetX MNXR104598. Closed in the default model.
- ATP [cytosol] + H2O [cytosol] + stearoyl-CoA [cytosol] -> ADP [cytosol] + H+ [cytosol] + Pi [cytosol] + stearoyl-CoA [peroxisome]. Transport of Stearoyl Coenzyme A from Cytosol to Peroxisomes, encoded by ABCD1. MetaNetX MNXR104597. Closed in the default model.
- stearidonic acid [lysosome] -> stearidonic acid [cytosol]. MAR09793, encoded by SLC27A5.
- ATP [cytosol] + H2O [cytosol] + stearidonic acid [cytosol] -> ADP [cytosol] + H+ [cytosol] + Pi [cytosol] + stearidonic acid [extracellular]. MAR00355, encoded by ABCA1.
- stearidonic acid [extracellular] -> stearidonic acid [cytosol]. MAR00352, encoded by SLC27A6 or FABP3 or SLC27A1 or CD36 or SLC27A3 or FABP2 or FABP1 or FABP7 or FABP5 or SLC27A4 or FABP6 or FABP4 or FABP12 or FABP9.
- tricosanoic acid [lysosome] -> tricosanoic acid [cytosol]. MAR09794, no gene assigned.
- ATP [cytosol] + H2O [cytosol] + tricosanoic acid [cytosol] -> ADP [cytosol] + H+ [cytosol] + Pi [cytosol] + tricosanoic acid [extracellular]. MAR00329, encoded by ABCA1.
- tricosanoic acid [extracellular] -> tricosanoic acid [cytosol]. MAR00326, encoded by SLC27A6 or FABP3 or SLC27A1 or CD36 or SLC27A3 or FABP2 or FABP1 or FABP7 or FABP5 or SLC27A4 or FABP6 or FABP4 or FABP12 or FABP9. Closed in the default model.
- tridecylic acid [lysosome] -> tridecylic acid [cytosol]. MAR09795, no gene assigned.
- ATP [cytosol] + H2O [cytosol] + tridecylic acid [cytosol] -> ADP [cytosol] + H+ [cytosol] + Pi [cytosol] + tridecylic acid [extracellular]. MAR00194, encoded by ABCA1.
- tridecylic acid [extracellular] -> tridecylic acid [cytosol]. MAR00191, encoded by SLC27A6 or FABP3 or SLC27A1 or CD36 or SLC27A3 or FABP2 or FABP1 or FABP7 or FABP5 or SLC27A4 or FABP6 or FABP4 or FABP12 or FABP9. Closed in the default model.
- ximenic acid [lysosome] -> ximenic acid [cytosol]. MAR09796, no gene assigned.
- ATP [cytosol] + H2O [cytosol] + ximenic acid [cytosol] -> ADP [cytosol] + H+ [cytosol] + Pi [cytosol] + ximenic acid [extracellular]. MAR00347, encoded by ABCA1.
- ximenic acid [extracellular] -> ximenic acid [cytosol]. MAR00344, encoded by SLC27A6 or FABP3 or SLC27A1 or CD36 or SLC27A3 or FABP2 or FABP1 or FABP7 or FABP5 or SLC27A4 or FABP6 or FABP4 or FABP12 or FABP9.
- ceramide pool [cytosol] -> ceramide pool [Golgi apparatus]. MAR00731, encoded by CERT1.
- CoA [cytosol] <-> CoA [Golgi apparatus]. MAR00732, no gene assigned. MetaNetX MNXR96815.
- UDP-galactose [cytosol] + UMP [Golgi apparatus] <-> UDP-galactose [Golgi apparatus] + UMP [cytosol]. MAR00918, encoded by SLC35A3 or SLC35D2 or SLC35B4 or SLC35D2-HSD17B3. MetaNetX MNXR105067.
- UMP [cytosol] -> UMP [lysosome]. MAR07715, no gene assigned. Rhea 27929, 27926. Closed in the default model.
- UDP-glucuronate [cytosol] + UMP [Golgi apparatus] <-> UDP-glucuronate [Golgi apparatus] + UMP [cytosol]. MAR07204, no gene assigned. MetaNetX MNXR105065.
- UDP-N-acetyl-D-galactosamine [cytosol] + UMP [Golgi apparatus] <-> UDP-N-acetyl-D-galactosamine [Golgi apparatus] + UMP [cytosol]. MAR07433, encoded by SLC35A2. MetaNetX MNXR105081.
- UDP-N-acetylglucosamine [cytosol] + UMP [Golgi apparatus] <-> UDP-N-acetylglucosamine [Golgi apparatus] + UMP [cytosol]. MAR07434, encoded by SLC35D2 or SLC35D2-HSD17B3. MetaNetX MNXR105086.
- UDP-glucose [cytosol] + UMP [endoplasmic reticulum] <-> UDP-glucose [endoplasmic reticulum] + UMP [cytosol]. MAR04879, no gene assigned. PMID 9759482. MetaNetX MNXR105067.
- UDP-glucuronate [cytosol] + UMP [endoplasmic reticulum] <-> UDP-glucuronate [endoplasmic reticulum] + UMP [cytosol]. MAR04880, encoded by SLC35D1. PMID 9759482. MetaNetX MNXR105065.
- UMP [cytosol] -> UMP [endoplasmic reticulum]. MAR08859, no gene assigned. Rhea 27929, 27926; MetaNetX MNXR105127. Closed in the default model.
- UDP-N-acetylglucosamine [cytosol] + UMP [endoplasmic reticulum] -> UDP-N-acetylglucosamine [endoplasmic reticulum] + UMP [cytosol]. MAR04881, encoded by SLC35D2 or SLC35D2-HSD17B3. PMID 12759756, 17466261, 9759482. MetaNetX MNXR105086.
- UDP-galactose [cytosol] + UMP [endoplasmic reticulum] -> UDP-galactose [endoplasmic reticulum] + UMP [cytosol]. MAR06385, encoded by SLC35A2. PMID 12759756. MetaNetX MNXR105062.
- H2O [cytosol] <-> H2O [Golgi apparatus]. MAR04892, no gene assigned. Rhea 29670, 29667; MetaNetX MNXR98641.
- disialyl-T antigen [Golgi apparatus] -> disialyl-T antigen [cytosol]. MAR04955, no gene assigned. Closed in the default model.
- disialyl-T antigen [cytosol] -> disialyl-T antigen [extracellular]. MAR07173, no gene assigned. Closed in the default model.
- Xyl-L-Ser-[protein] [endoplasmic reticulum] -> Xyl-L-Ser-[protein] [Golgi apparatus]. MAR07201, no gene assigned. MetaNetX MNXR105244.
- [protein]-L-serine [cytosol] -> [protein]-L-serine [Golgi apparatus]. MAR07431, no gene assigned. Closed in the default model.
- sialyl-Tn antigen [Golgi apparatus] -> sialyl-Tn antigen [cytosol]. MAR07437, no gene assigned. Closed in the default model.
- sialyl-Tn antigen [cytosol] -> sialyl-Tn antigen [extracellular]. MAR07184, no gene assigned. Closed in the default model.
- CMP [Golgi apparatus] + CMP-N-acetylneuraminate [cytosol] <-> CMP [cytosol] + CMP-N-acetylneuraminate [Golgi apparatus]. MAR07693, encoded by SLC35A1. MetaNetX MNXR96801.
- PAPS [cytosol] <-> PAPS [Golgi apparatus]. MAR07740, encoded by SLC35B2. MetaNetX MNXR102380.
- GDP [cytosol] + H+ [cytosol] <-> GDP [Golgi apparatus] + H+ [Golgi apparatus]. MAR07743, encoded by KPNA6 or XPO7 or XPO6.
- H+ [cytosol] <-> H+ [Golgi apparatus]. MAR07793, no gene assigned. Rhea 34982, 34979; MetaNetX MNXR100765.
- cGMP [cytosol] -> cGMP [Golgi apparatus]. MAR08084, no gene assigned. Closed in the default model.
- cAMP [cytosol] -> cAMP [Golgi apparatus]. MAR08086, no gene assigned. Closed in the default model.
- gal-glcnac-gal-globoside [cytosol] -> gal-glcnac-gal-globoside [Golgi apparatus]. MAR08153, no gene assigned. MetaNetX MNXR99935. Closed in the default model.
- sialyl(1,3)-sialyl(2,6)-galactosylgloboside [cytosol] -> sialyl(1,3)-sialyl(2,6)-galactosylgloboside [Golgi apparatus]. MAR08157, no gene assigned. MetaNetX MNXR95280. Closed in the default model.
- sialyl(2,3)-sialyl(2,6)-galactosylgloboside [cytosol] -> sialyl(2,3)-sialyl(2,6)-galactosylgloboside [Golgi apparatus]. MAR08160, no gene assigned. MetaNetX MNXR95282. Closed in the default model.
- disialylgalactosylgloboside [cytosol] <-> disialylgalactosylgloboside [Golgi apparatus]. MAR08163, no gene assigned. MetaNetX MNXR95286.
- beta-GalNAc-globoside [cytosol] -> beta-GalNAc-globoside [Golgi apparatus]. MAR08195, no gene assigned. MetaNetX MNXR95254. Closed in the default model.
- alpha-GalNAc-globoside [cytosol] -> alpha-GalNAc-globoside [Golgi apparatus]. MAR08199, no gene assigned. MetaNetX MNXR95231. Closed in the default model.
- D-galactosyl-N-acylsphingosine [cytosol] <-> D-galactosyl-N-acylsphingosine [Golgi apparatus]. MAR08205, no gene assigned. MetaNetX MNXR100014.
- sulfatide galactocerebroside [cytosol] <-> sulfatide galactocerebroside [Golgi apparatus]. MAR08207, no gene assigned. MetaNetX MNXR104359.
- digalactosylceramidesulfate [cytosol] -> digalactosylceramidesulfate [Golgi apparatus]. MAR08213, no gene assigned. MetaNetX MNXR97466. Closed in the default model.
- digalactosylceramide [cytosol] -> digalactosylceramide [Golgi apparatus]. MAR08215, no gene assigned. MetaNetX MNXR97482. Closed in the default model.
- fucosyl-galactosylgloboside [cytosol] -> fucosyl-galactosylgloboside [Golgi apparatus]. MAR08222, no gene assigned. MetaNetX MNXR99705. Closed in the default model.
- 9-O-acetylated-GD3 [cytosol] <-> 9-O-acetylated-GD3 [Golgi apparatus]. MAR08230, no gene assigned. MetaNetX MNXR102104.
- 9-O-acetylated-GT3 [cytosol] <-> 9-O-acetylated-GT3 [Golgi apparatus]. MAR08232, no gene assigned. MetaNetX MNXR102106.
- SM pool [cytosol] <-> SM pool [Golgi apparatus]. MAR08241, no gene assigned. MetaNetX MNXR104488.
- SM pool [Golgi apparatus] -> SM pool [extracellular]. Vesicle Transport of Sphingomyelin from Golgi to Extracellular, no gene assigned. Closed in the default model.
- ATP [lysosome] + H2O [lysosome] + SM pool [extracellular] -> ADP [lysosome] + H+ [lysosome] + Pi [lysosome] + SM pool [lysosome]. Endocytosis of Sphingomyelin, no gene assigned. Closed in the default model.
- galgalgalthcrm heparan sulfate [cytosol] -> galgalgalthcrm heparan sulfate [Golgi apparatus]. MAR08252, no gene assigned. MetaNetX MNXR99974. Closed in the default model.
- fucacgalfucgalacglcgalgluside heparan sulfate [cytosol] -> fucacgalfucgalacglcgalgluside heparan sulfate [Golgi apparatus]. MAR08265, no gene assigned. MetaNetX MNXR99685. Closed in the default model.
- fucgalfucgalacglcgalgluside heparan sulfate [cytosol] -> fucgalfucgalacglcgalgluside heparan sulfate [Golgi apparatus]. MAR08269, no gene assigned. MetaNetX MNXR99700. Closed in the default model.
- glycolipid [cytosol] -> glycolipid [Golgi apparatus]. MAR08272, no gene assigned. MetaNetX MNXR99680. Closed in the default model.
- galfuc12gal14acglcgalgluside heparan sulfate [cytosol] -> galfuc12gal14acglcgalgluside heparan sulfate [Golgi apparatus]. MAR08282, no gene assigned. MetaNetX MNXR99968. Closed in the default model.
- type III A glycolipid [cytosol] -> type III A glycolipid [Golgi apparatus]. MAR08289, no gene assigned. MetaNetX MNXR95237. Closed in the default model.
- type IIIAb [cytosol] -> type IIIAb [Golgi apparatus]. MAR08296, no gene assigned. MetaNetX MNXR95239. Closed in the default model.
- galfucgalacglcgal14acglcgalgluside heparan sulfate [cytosol] -> galfucgalacglcgal14acglcgalgluside heparan sulfate [Golgi apparatus]. MAR08299, no gene assigned. MetaNetX MNXR99970. Closed in the default model.
- galfucgalacglcgal14acglcgalgluside heparan sulfate [Golgi apparatus] -> G00083 [cytosol]. Blood Group Intracellular Transport (EC 3.2.1.23), no gene assigned. MetaNetX MNXR99968. Closed in the default model.
- G00083 [cytosol] -> G00083 [extracellular]. MAR09646, no gene assigned. Closed in the default model.